One subsystem of iRno_heart (BonnieDougherty/Cardiotoxicity), a genome-scale metabolic model of an organism or community that the file does not name: 65 reactions and 94 genes.

reaction | equation | compartment | EC | gene rule | PMID
RCR10001 | 2 ADP ⇌ AMP + ATP | cytosol | 2.7.4.3 | 24184 or 26956 or 29223 or 373541 or 311833 or 102238592 or 24183 or 365985 or 314416 or 309854 or 294521 | 16798851, 1969292, 211388, 6182143, 6244157
RCR10004 | 2 ADP ⇌ AMP + ATP | mitochondrion | 2.7.4.3 | 24184 or 26956 or 29223 or 373541 or 311833 or 102238592 or 24183 or 365985 or 314416 or 309854 or 294521 | 16798851, 1969292, 211388, 6182143, 6244157, 11485571, 195572, 8843353, 9434148
RCR10154 | ADP + dATP → ATP + dADP | mitochondrion | 2.7.4.6 | 191575 or 83782 or 171566 or 58964 or 685679 or 688903 or 85269 | 11768308, 9099850
RCR10233 | GTP → cGMP + PPi | cytosol | 4.6.1.1, 4.6.1.2 | (25202 or 25206) and (497757 or 66012) | 11952099, 10449911, 10777682, 11565546, 11851379, 1352257, 14748740, 15371450, 7601467, 7761400, 7777544, 7954658, 8838319, 9097965, 9742212
RCR10477 | cGMP + H2O → GMP | cytosol | 3.1.4.17, 3.1.4.35 | 171115 or 191569 | 14604994, 17307970, 9624146
RCR10475 | ADP + GDP ⇌ ATP + GMP | cytosol | 2.7.4.8 | 303179 | 8663313
RCR11114 | GMP + H2O → guanosine + Pi | cytosol | 3.1.3.5 | 56780 or 360629 or 312373 or 58813 or 298881 or 287368 or 313574 or 100360582 or 100363253 or 288489 | 10899995, 8450671
RCR11127 | guanosine + Pi ⇌ guanine + ribose-1-phosphate | cytosol | 2.4.2.15, 2.4.2.1 | 290029 | 2301, 37803, 6087295, 9305963
RCR14232 | GMP + PPi ⇌ guanine + PRPP | cytosol | 2.4.2.8 | 24465 or 103689983 | 15178494, 17081813, 7402756, 3008106, 6853490
RCR14227 | AMP + PPi ⇌ adenine + PRPP | cytosol | 2.4.2.7 | 292072 | 6778226, 692402, 14674717, 15196008
RCR14228 | glutamine + H2O + PRPP → 5-phosphoribosylamine + glutamate + PPi | cytosol | 2.4.2.14 | 117544 | 447621, 8380692
RCR11129 | 5-phosphoribosylamine + ATP + glycine → ADP + GAR + Pi | cytosol | 6.3.4.13 | 288259 | 8299947
RCR14230 | IMP + PPi ⇌ hypoxanthine + PRPP | cytosol | 2.4.2.8 | 24465 or 103689983 | 16861950, 3008106, 6853490
RCR11122 | inosine + Pi ⇌ hypoxanthine + ribose-1-phosphate | cytosol | 2.4.2.1 | 290029 | 2301, 37803, 14706628, 6087295, 9305963
RCR14242 | Pi + xanthosine ⇌ ribose-1-phosphate + xanthine | cytosol | 2.4.2.1 | 290029 | 2301, 37803, 6087295, 9305963
RCR14243 | PRPP + xanthine → PPi + xanthosine-5-phosphate | cytosol | 2.4.2.22 | 103689983 or 24465 | -
RCR10476 | ATP + glutamine + H2O + xanthosine-5-phosphate → AMP + glutamate + GMP + PPi | cytosol | 6.3.5.2 | 295088 | 3436958, 6260205, 8089153
RCR10479 | ATP + NH3 + xanthosine-5-phosphate → AMP + GMP + PPi | cytosol | 6.3.4.1 | 295088 | 6260205, 6698284, 7559506, 7706277, 8089153
RCR14246 | H2O + xanthosine-5-phosphate → Pi + xanthosine | cytosol | 3.1.3.5 | 56780 or 360629 or 312373 or 58813 or 298881 or 287368 or 313574 or 100360582 or 100363253 or 288489 | 11690631, 17405878, 6284244, 7999131, 15699053
RCR10287 | ATP → cAMP + PPi | cytosol | 4.6.1.1, 4.6.1.2 | 25289 or 29241 or 305509 or 54223 or 59320 or 64508 or 64532 or 81636 or 84420 | 10966920, 15659711, 10481931, 11299302, 11423534, 11840511, 12503609, 12609998, 12623444, 1427768, 14996950, 15547246, 7860067, 7959689, 8076676
RCR10288 | cAMP + H2O → AMP | cytosol | 3.1.4.17 | 2462 or 24627 or 25638 or 290646 | 10441464, 11368177, 14604994, 17324123, 3007144, 17307970
RCR10289 | GDP + PEP → GTP + pyruvate | cytosol | 2.7.1.40 | 25630 or 24651 or 100364062 | 1009117, 7154942
RCR10472 | ADP + H2O → AMP + Pi | cytosol | 3.6.1.5, 3.6.1.6 | 246272 or 64467 or 64519 or 85260 or 314312 or 613267 or 316077 or 361063 | 11278936
RCR10473 | AMP + H2O → adenosine + Pi | cytosol | 3.1.3.5 | 56780 or 360629 or 312373 or 58813 or 298881 or 287368 or 313574 or 100360582 or 100363253 or 288489 | 1550832, 11133996
RCR10084 | adenosine + ATP → ADP + AMP | cytosol | 2.7.1.20, 2.7.1.74 | 25368 or 79127 | 132087, 3030413, 6315069
RCR10474 | AMP + H2O → adenosine + Pi | mitochondrion | 3.1.3.5 | 56780 or 360629 or 312373 or 58813 or 298881 or 287368 or 313574 or 100360582 or 100363253 or 288489 | 1550832
RCR10478 | GTP + H2O → GMP + PPi | cytosol | 3.6.1.19, 3.6.1.8 | 311422 | 11278832, 4310599
RCR10480 | ATP + thioredoxin → dATP + H2O + oxidized thioredoxin | cytosol | 1.17.4.1 | 685579 and 362720 and 299976 | 6121703, 8074691
RCR10086 | dATP + mannose → dADP + mannose-6-phosphate | cytosol | 2.7.1.1 | 25059 or 25060 or 25058 or 100364027 | 16906315, 7061426, 7150652, 8717435
RCR10087 | ADP + dATP ⇌ ATP + dADP | cytosol | 2.7.4.6 | 191575 or 83782 or 171566 or 58964 or 685679 or 688903 or 85269 | 11768308
RCR10290 | dADP + PEP → dATP + pyruvate | cytosol | 2.7.1.40 | 25630 or 24651 or 100364062 | 1009117, 7154942
RCR10153 | dATP + glucose → dADP + glucose-6-phosphate | cytosol | 2.7.1.1 | 25059 or 25060 or 25058 or 100364027 | 16906315, 7061426, 7150652, 8717435
RCR11116 | ADP + dADP ⇌ ATP + dAMP | cytosol | 2.7.4.11, 2.7.4.3 | 24183 or 24184 or 29223 or 301115 or 311833 or 314416 or 365985 or 102238592 or 294521 | 11768308
RCR14241 | dAMP + H2O → deoxyadenosine + Pi | cytosol | 3.1.3.5 | 56780 or 360629 or 312373 or 58813 or 298881 or 287368 or 313574 or 100360582 or 100363253 or 288489 | 11690631, 17405878, 6284244, 7999131
RCR14235 | dATP + fructose → dADP + fructose-6-phosphate | cytosol | 2.7.1.1 | 25059 or 25060 or 25058 or 100364027 | 16906315, 7061426, 7150652, 8717435
RCR10481 | ADP + thioredoxin → dADP + H2O + oxidized thioredoxin | cytosol | 1.17.4.1 | 685579 and 362720 and 299976 | 6121703, 8074691, 14729598
RCR10482 | GTP + thioredoxin → dGTP + H2O + oxidized thioredoxin | cytosol | 1.17.4.1 | 685579 and 362720 and 299976 | 6121703, 8074691
RCR10099 | ADP + dGTP ⇌ ATP + dGDP | cytosol | 2.7.4.6 | 191575 or 83782 or 171566 or 58964 or 685679 or 688903 or 85269 | 11768308, 2546816, 2832402
RCR10291 | dGDP + PEP → dGTP + pyruvate | cytosol | 2.7.1.40 | 25630 or 24651 or 100364062 | 1009117, 7154942
RCR11134 | ADP + dGDP ⇌ ATP + dGMP | cytosol | 2.7.4.8 | 303179 | 164875, 211390, 3024975, 4307347, 5552394
RCR14239 | dGMP + H2O → deoxyguanosine + Pi | cytosol | 3.1.3.5 | 56780 or 360629 or 312373 or 58813 or 298881 or 287368 or 313574 or 100360582 or 100363253 or 288489 | 11690631, 17405878, 6284244, 7999131, 10899995
RCR14238 | ATP + deoxyguanosine → ADP + dGMP | cytosol | 2.7.1.113 | 297389 | 15748706
RCR10483 | GDP + thioredoxin → dGDP + H2O + oxidized thioredoxin | cytosol | 1.17.4.1 | 685579 and 362720 and 299976 | 6121703, 8074691, 14729598
RCR10484 | CDP + thioredoxin → dCDP + H2O + oxidized thioredoxin | cytosol | 1.17.4.1 | 685579 and 362720 and 299976 | 6121703, 8074691, 14729598
RCR10485 | thioredoxin + UDP → dUDP + H2O + oxidized thioredoxin | cytosol | 1.17.4.1 | 685579 and 362720 and 299976 | 6121703, 8074691, 14729598
RCR11113 | AMP + fumarate ⇌ adenylosuccinate | cytosol | 4.3.2.2 | 315150 or 192178 | 1872474, 1302001, 2004782
RCR11131 | 5-phosphoribosyl-4-carboxy-5-aminoimidazole ⇌ AIR + CO2 | cytosol | 4.1.1.21 | 140946 | 4772278
RCR11132 | 10-formyl-THF + AICAR ⇌ FAICAR + THF | cytosol | 2.1.2.3 | 81643 | 11381136, 11948179, 14966129, 9378707
RCR14223 | FAICAR ⇌ H2O + IMP | cytosol | 3.5.4.10 | 81643 | 8567683, 9332377, 11948179, 14966129, 9378707
RCR14224 | H2O + IMP + NAD+ → H+ + NADH + xanthosine-5-phosphate | cytosol | 1.1.1.205 | 362329 or 301005 | 4371273, 16464785
RCR14225 | aspartate + GTP + IMP → adenylosuccinate + GDP + Pi | cytosol | 6.3.4.4 | 289276 or 684425 | 1592113
RCR14229 | H2O + IMP → inosine + Pi | cytosol | 3.1.3.5 | 56780 or 360629 or 312373 or 58813 or 298881 or 287368 or 313574 or 100360582 or 100363253 or 288489 | 11690631, 7999131, 11133996
RCR11133 | GTP + uridine → GDP + UMP | cytosol | 2.7.1.48 | 311864 or 499956 or 304944 | -
RCR11137 | H2O + urate radical ⇌ hydroxide + urate | cytosol | - | - | 8325534
RCR11138 | ascorbate + urate radical ⇌ monodehydroascorbate + urate | cytosol | - | - | 8325534
RCR11143 | ADP-ribose + H2O → AMP + ribose-5-phosphate | cytosol | 3.6.1.13, 3.6.1.53 | 287406 or 305149 or 361274 or 294329 | -
RCR14233 | glucose + ITP → glucose-6-phosphate + IDP | cytosol | 2.7.1.1 | 25059 or 25060 or 25058 or 100364027 | 16906315, 7061426, 7150652, 8717435
RCR14250 | ADP + ITP ⇌ ATP + IDP | cytosol | 2.7.4.6 | 191575 or 83782 or 171566 or 58964 or 685679 or 688903 or 85269 | 11768308
RCR14234 | fructose + ITP → fructose-6-phosphate + IDP | cytosol | 2.7.1.1 | 25059 or 25060 or 25058 or 100364027 | 16906315, 7061426, 7150652, 8717435
RCR14236 | ITP + mannose → IDP + mannose-6-phosphate | cytosol | 2.7.1.1 | 25059 or 25060 or 25058 or 100364027 | 16906315, 7061426, 7150652, 8717435
RCR14247 | ATP + glutamine + H2O + N-formyl-GAR → 5-phosphoribosylformylglycinamidine + ADP + glutamate + Pi | cytosol | 6.3.5.3 | 287420 | 6722784
RCR11130 | 5-phosphoribosylformylglycinamidine + ATP → ADP + AIR + Pi | cytosol | 6.3.3.1 | 288259 | 4084560
RCR14248 | 5-phosphoribosyl-4-carboxy-5-aminoimidazole + aspartate + ATP → ADP + Pi + SAICAR | cytosol | 6.3.2.6 | 140946 | 17224163
RCR14249 | AICAR + fumarate ⇌ SAICAR | cytosol | 4.3.2.2 | 315150 or 192178 | 1872474, 1302001, 2004782
RCR30500 | AMP + H2O → adenosine + Pi | compartment s | 3.1.3.5 | 56780 or 360629 or 312373 or 58813 or 298881 or 287368 or 313574 or 100360582 or 100363253 or 288489 | 1550832, 14578500

Genes: 24184, 26956, 29223, 373541, 311833, 102238592, 24183, 365985, 314416, 309854, 294521, 25368, 79127, 25059, 25060, 25058, 100364027, 191575, 83782, 171566, 58964, 685679, 688903, 85269, 25202, 25206, 497757, 66012, 25289, 29241, 305509, 54223, 59320, 64508, 64532, 81636, 84420, 2462, 24627, 25638, 290646, 25630, 24651, 100364062, 246272, 64467, 64519, 85260, 314312, 613267, 316077, 361063, 56780, 360629, 312373, 58813, 298881, 287368, 313574, 100360582, 100363253, 288489, 303179, 295088, 171115, 191569, 311422, 685579, 362720, 299976, 315150, 192178, 301115, 290029, 288259, 140946, 81643, 311864, 499956, 304944, 287406, 305149, 361274, 294329, 362329, 301005, 289276, 684425, 292072, 117544, 24465, 103689983, 297389, 287420

Subsystem: Purine metabolism